Tyrosine metabolism in Salmonella enterica subsp enterica serovar Enteritidis str SL909
Subsystem of AGORA2 Salmonella enterica subsp enterica serovar Enteritidis str SL909, a genome-scale metabolic model of Salmonella enterica subsp enterica serovar Enteritidis str SL909, version 2.01. It holds 23 reactions and 35 genes.

1. 3, 4-Dihydroxyphenylethyleneglycol:NAD+ Oxidoreductase (34DHOXPEGOX), EC 1.1.1.1
   3,4-Dihydroxymandelaldehyde + proton + Nicotinamide adenine dinucleotide - reduced <=> 3,4-Dihydroxyphenylethyleneglycol + Nicotinamide adenine dinucleotide  (cytosol)
   Genes: WP_000864924.1 or WP_000152558.1 or SEEEL909_RS29885 or SEEEL909_RS25335 or WP_000645184.1 or SEEEL909_RS30890
   Rhea 31150; KEGG R04880; MetaNetX MNXR94833

2. 3-Hydroxyphenylacetate,NADH:oxygen oxidoreductase (3-hydroxylating) (3HPHACOX), EC 1.14.13.3
   3-Hydroxyphenylacetate + proton + Nicotinamide adenine dinucleotide - reduced + O2 => (3,4-dihydroxyphenyl)acetate + Water + Nicotinamide adenine dinucleotide  (cytosol)
   Genes: SEEEL909_RS34640
   MetaNetX MNXR15304

3. 3,4-dihydroxyphenylacetate 2,3-dioxygenase (DHPDO), EC 1.13.11.15
   (3,4-dihydroxyphenyl)acetate + O2 => 5-Carboxymethyl-2-hydroxymuconate semialdehyde + proton  (cytosol)
   Genes: (WP_000516978.1 or SEEEL909_RS34660) or (SEEEL909_RS34660 or WP_000516978.1)
   MetaNetX MNXR56777

4. 4 carboxy 2 hydroxymuconate 6 semialdehyde dehydrogenase (4C2HM6SADH), EC 1.1.1.312
   5-Carboxymethyl-2-hydroxymuconate semialdehyde + Water + Nicotinamide adenine dinucleotide => 5-Carboxymethyl-2-hydroxymuconate + 2 proton + Nicotinamide adenine dinucleotide - reduced  (cytosol)
   Genes: SEEEL909_RS34655 or WP_000723529.1
   MetaNetX MNXR56603

5. 5 carboxymethyl 2 hydroxymuconate delta isomerase (5CM2HMUDI), EC 5.3.3.10
   5-Carboxymethyl-2-hydroxymuconate <=> 5-Carboxy-2-oxohept-3-enedioate  (cytosol)
   Genes: SEEEL909_RS34665
   MetaNetX MNXR81415

6. 5 carboxy 2 oxohept 3 enedioate decarboxylation (5C2O3EDDC), EC 4.1.1.68
   5-Carboxy-2-oxohept-3-enedioate + proton => 2-Hydroxyhepta-2-4-dienedioate + Carbon dioxide  (cytosol)
   Genes: SEEEL909_RS34650
   MetaNetX MNXR85217

7. 2-hydroxyhepta-2,4-diene-1,7-dioate isomerase (HHDDI), EC 4.1.1.68
   2-Hydroxyhepta-2-4-dienedioate <=> 2-Oxohept-3-ene-1,7-dioate  (cytosol)
   Genes: SEEEL909_RS34650 or WP_000679210.1
   MetaNetX MNXR85184

8. 2-oxo-hept-3-ene-1,7-dioate hydratase (OHEDH), EC 4.2.1.-
   2-Oxohept-3-ene-1,7-dioate + Water => 2,4-Dihydroxyhept-2-enedioate  (cytosol)
   Genes: WP_000884796.1 or SEEEL909_RS34670
   MetaNetX MNXR83522

9. 2,4-dihydroxyhept-2-ene-1,7-dioic acid aldolase (DHEDAA), EC 4.1.2.52
   2,4-Dihydroxyhept-2-enedioate => Pyruvate + Succinic semialdehyde  (cytosol)
   Genes: SEEEL909_RS34675
   MetaNetX MNXR59271

10. 4- (2-Aminoethyl)-1, 2-Benzenediol:Oxygen Oxidoreductase (Deaminating) (Flavin-Containing) (42A12BOOX), EC 1.4.3.21, 1.4.3.4, 1.4.9.2, 1.4.99.4
   Dopamine + Water + O2 => 3,4-Dihydroxyphenylacetaldehyde + Hydrogen peroxide + Ammonium  (cytosol)
   Genes: WP_001094307.1
   Rhea 27949; KEGG R04300; MetaNetX MNXR94989

11. Gentisate:oxygen 1,2-oxidoreductase (decyclizing) (GNSTOR)
   2,5-dihydroxybenzoate + O2 <=> proton + Maleylpyruvate  (cytosol)
   Genes: WP_000273022.1 or SEEEL909_RS28795

12. 3-Maleylpyruvate cis-trans-isomerase (MPTI)
   Maleylpyruvate <=> 3-Fumarylpyruvate  (cytosol)
   Genes: WP_000861341.1 or WP_000969434.1

13. Arogenate dehydrogenase (NAD+) (L_AROND), EC 1.3.1.43
   L-Arogenate + Nicotinamide adenine dinucleotide <=> Carbon dioxide + Nicotinamide adenine dinucleotide - reduced + L-tyrosine  (cytosol)
   Genes: 925132.3.3031_10_23.peg
   MetaNetX MNXR7251

14. 2-iminoacetate synthase (2IMZS)
   S-Adenosyl-L-methionine + Nicotinamide adenine dinucleotide phosphate - reduced + L-tyrosine <=> 5-Deoxyadenosine + proton + Iminoglycine + L-methionine + Nicotinamide adenine dinucleotide phosphate + p-Cresol  (cytosol)
   Genes: 925132.3.565.peg

15. Tyrosine Transaminase (TYRTA), EC 2.6.1.1, 2.6.1.5, 2.6.1.57, 2.6.1.9
   2-Oxoglutarate + L-tyrosine <=> 3-(4-hydroxyphenyl)pyruvate + L-glutamate  (cytosol)
   Genes: 925132.3.1087_20.peg or 925132.3.1390_21.peg or 925132.3.1434_21.peg or 925132.3.2169_21.peg or 925132.3.2925_21.peg or 925132.3.3446_16.peg or 925132.3.3902_21.peg
   KEGG R00734; MetaNetX MNXR105000

16. 4-Hydroxyphenylpyruvate:oxygen oxidoreductase (decarboxylating) (34HPPORdc)
   2 3-(4-hydroxyphenyl)pyruvate + O2 => 2 4-hydroxyphenylacetate + 2 Carbon dioxide  (cytosol)
   Genes: WP_000815308.1

17. 4-hydroxyphenylacetate,nadh[c]:oxygen oxidoreductase (3-hydroxylating) (4HP34DHPD), EC 1.14.13.3
   4-hydroxyphenylacetate + proton + Nicotinamide adenine dinucleotide - reduced + O2 => (3,4-dihydroxyphenyl)acetate + Water + Nicotinamide adenine dinucleotide  (cytosol)
   Genes: SEEEL909_RS34640
   MetaNetX MNXR72011

18. Methylamine Oxidase (MAOX), EC 1.4.3.6
   Water + methylammonium + O2 => formaldehyde + Hydrogen peroxide + Ammonium  (cytosol)
   Genes: WP_001094307.1
   MetaNetX MNXR101406

19. prephenate dehydrogenase (PPND), EC 1.3.1.12
   Nicotinamide adenine dinucleotide + Prephenate => 3-(4-hydroxyphenyl)pyruvate + Carbon dioxide + Nicotinamide adenine dinucleotide - reduced  (cytosol)
   Genes: 925132.3.3031_10_23.peg
   MetaNetX MNXR4402

20. PrephenateNADP+ oxidoreductase(decarboxylating) (PPND2), EC 1.3.1.13
   Nicotinamide adenine dinucleotide phosphate + Prephenate => 3-(4-hydroxyphenyl)pyruvate + Carbon dioxide + Nicotinamide adenine dinucleotide phosphate - reduced  (cytosol)
   Genes: SEEEL909_RS38360
   MetaNetX MNXR4403

21. ATP:[protein]-L-tyrosine O-phosphotransferase (receptor-type) (PTPT)
   ATP + proton + Protein tyrosine <=> Protein Tyrosine Phosphate + ADP  (cytosol)
   Genes: WP_001145332.1

22. Catechol O-Methyltransferase (RE2124C), EC 2.1.1.6
   S-Adenosyl-L-methionine + Tyramine => N-methyltyraminium + S-Adenosyl-L-homocysteine + proton  (cytosol)
   Genes: SEEEL909_RS29520
   MetaNetX MNXR7608

23. Tyramine:Oxygen Oxidoreductase (Deaminating) (Flavin-Containing) (Cytosol) (TYROXDAc), EC 1.4.3.21, 1.4.3.4, 1.4.9.2, 1.4.99.4
   Water + O2 + Tyramine => (4-hydroxyphenyl)acetaldehyde + Hydrogen peroxide + Ammonium  (cytosol)
   Genes: WP_001094307.1
   KEGG R02382; MetaNetX MNXR104996